pyruvate fermentation to ethanol II in an organism or community that the file does not name
Subsystem of L_lactis_310 (DriesClose/Validation-PaRMMoSaHN), a genome-scale metabolic model of an organism or community that the file does not name. It holds 18 reactions and 11 genes.

1. pyruvate:thiamin diphosphate acetaldehydetransferase (decarboxylating), EC 2.2.1.6, 4.1.3.18
   H+ + Pyruvate + TPP → CO2 + 2-Hydroxyethyl-ThPP  (cytosol)
   Genes: MAHDIM_00660 and (MAHDIM_00665 or MAHDIM_06900) and (MAHDIM_06735 or MAHDIM_06895 or MAHDIM_11745)
   KEGG R00014; MetaNetX MNXR102428

2. Ethanol:NAD+ oxidoreductase, EC 1.1.1.1
   NAD + Ethanol ⇌ H+ + NADH + Acetaldehyde  (cytosol)
   Genes: MAHDIM_12250
   KEGG R00754; MetaNetX MNXR95725

3. Glycerol:NAD+ oxidoreductase, EC 1.1.1.1
   NAD + Glycerol ⇌ H+ + NADH + D-Glyceraldehyde  (cytosol)
   Genes: MAHDIM_01965 or MAHDIM_02315 or MAHDIM_10890 or MAHDIM_12250
   KEGG R01036; MetaNetX MNXR95709

4. Retinol:NAD+ oxidoreductase, EC 1.1.1.1
   NAD + Retinol ⇌ H+ + NADH + Retinal  (cytosol)
   Genes: MAHDIM_00735 or MAHDIM_12250
   KEGG R02124; MetaNetX MNXR103439

5. Propane-1,3-diol:NAD+ 1-oxidoreductase, EC 1.1.1.1
   H+ + NADH + Propanal ⇌ NAD + Optal  (cytosol)
   Genes: MAHDIM_12250
   KEGG R02377; MetaNetX MNXR95727

6. Phenylethylalcohol:NAD+ oxidoreductase, EC 1.1.1.1
   NAD + 2-phenylethanol ⇌ H+ + NADH + alpha-Tolualdehyde  (cytosol)
   Genes: MAHDIM_12250
   KEGG R02611; MetaNetX MNXR95722

7. 4-Hydroxyphenylethanol:NAD+ oxidoreductase, EC 1.1.1.1
   NAD + Tyrosol ⇌ H+ + NADH + 4-Hydroxyphenylacetaldehyde  (cytosol)
   Genes: MAHDIM_12250
   KEGG R04304; MetaNetX MNXR108795

8. rxn03282, EC 1.1.1.1
   NAD + 5beta-Cholestane-3alpha,7alpha,26-triol ⇌ H+ + NADH + 3alpha,7alpha-Dihydroxy-5beta-cholestan-26-al  (cytosol)
   Genes: MAHDIM_12250
   KEGG R04805; MetaNetX MNXR109129

9. 3,4-Dihydroxyphenylethyleneglycol:NAD+ oxidoreductase, EC 1.1.1.1
   NAD + 3,4-Dihydroxyphenylethyleneglycol ⇌ H+ + NADH + 3,4-Dihydroxymandelaldehyde  (cytosol)
   Genes: MAHDIM_12250
   KEGG R04880; MetaNetX MNXR94833

10. 3-Methylbutanol:NAD(P) oxidoreductase, EC 1.1.1.1
   NAD + Isoamyl alcohol ⇌ H+ + NADH + 3-Methylbutanal  (cytosol)
   Genes: MAHDIM_12250
   MetaNetX MNXR95720

11. 1-hydroxymethylnaphthalene:NAD+ oxidoreductase, EC 1.1.1.1
   NAD + 1-Naphthalenemethanol ⇌ H+ + NADH + 1-Naphthaldehyde  (cytosol)
   Genes: MAHDIM_12250
   KEGG R06917; MetaNetX MNXR110642

12. (2-naphthyl)methanol:NAD+ oxidoreductase, EC 1.1.1.1
   NAD + (2-Naphthyl)methanol ⇌ H+ + NADH + 2-Naphthaldehyde  (cytosol)
   Genes: MAHDIM_12250
   KEGG R06927; MetaNetX MNXR110652

13. Trichloroethanol:NAD+ oxidoreductase, EC 1.1.1.1
   H+ + NADH + Chloral hydrate → H2O + NAD + Trichloroethanol  (cytosol)
   Genes: MAHDIM_12250
   KEGG R07105; MetaNetX MNXR110813

14. alcophosphamide:NAD+ oxidoreductase, EC 1.1.1.1
   H+ + NADH + Aldophosphamide ⇌ NAD + Alcophosphamide  (cytosol)
   Genes: MAHDIM_12250
   KEGG R08281; MetaNetX MNXR111836

15. 2-phenyl-1,3-propanediol monocarbamate:NAD+ oxidoreductase, EC 1.1.1.1
   NAD + 2-Phenyl-1,3-propanediol monocarbamate ⇌ H+ + NADH + 3-Carbamoyl-2-phenylpropionaldehyde  (cytosol)
   Genes: MAHDIM_12250
   KEGG R08306; MetaNetX MNXR111858

16. 4-hydroxy-5-phenyltetrahydro-1,3-oxazin-2-one:NAD+ oxidoreductase, EC 1.1.1.1
   NAD + 4-Hydroxy-5-phenyltetrahydro-1,3-oxazin-2-one ⇌ H+ + NADH + 5-Phenyl-1,3-oxazinane-2,4-dione  (cytosol)
   Genes: MAHDIM_12250
   KEGG R08310; MetaNetX MNXR111862

17. trans-3-Chloro-2-propene-1-ol:NAD+ oxidoreductase, EC 1.1.1.1
   NAD + trans-3-Chloro-2-propene-1-ol ⇌ H+ + NADH + 3-Chloroallyl aldehyde  (cytosol)
   Genes: MAHDIM_12250
   KEGG R05233; MetaNetX MNXR109409

18. cis-3-Chloro-2-propene-1-ol:NAD+ oxidoreductase, EC 1.1.1.1
   NAD + cis-3-Chloro-2-propene-1-ol ⇌ H+ + NADH + cis-3-Chloroallyl aldehyde  (cytosol)
   Genes: MAHDIM_12250
   KEGG R05234; MetaNetX MNXR109410

Genes: MAHDIM_00660, MAHDIM_00665, MAHDIM_06900, MAHDIM_06735, MAHDIM_06895, MAHDIM_11745, MAHDIM_12250, MAHDIM_01965, MAHDIM_02315, MAHDIM_10890, MAHDIM_00735